One subsystem of Mada106 (Talon-Jost/SynCom), a genome-scale metabolic model of an organism or community that the file does not name: 4 reactions and 5 genes.

1. Ferrocytochrome-c:oxygen oxidoreductase, EC 1.9.3.1
   4 H+ + O2 + 4 Cytochrome c2+ => 2 H2O + 4 Cytochrome c3+  (cytosol)
   Genes: gnl_DSMZ_unitig_0_quiver_consensus_1329714_1330451 and gnl_DSMZ_unitig_0_quiver_consensus_1330517_1332157 and gnl_DSMZ_unitig_0_quiver_consensus_1340150_1339500

2. Ferrocytochrome c2:oxygen oxidoreductase, EC 1.9.3.1
   8 H+ [cytosol] + O2 [cytosol] + 4 Ferrocytochrome c2 [cytosol] => 2 H2O [cytosol] + 4 H+ [extracellular space] + 4 Ferricytochrome c2 [cytosol]
   Genes: gnl_DSMZ_unitig_0_quiver_consensus_1330520_1332193 and gnl_DSMZ_unitig_0_quiver_consensus_1332265_1332663 and gnl_DSMZ_unitig_0_quiver_consensus_1340150_1339500

3. cytochrome-c oxidase (H+/e- = 2), EC 1.9.3.1
   6 H+ [cytosol] + 0.5 O2 [cytosol] + 2 Cytochrome c2+ [cytosol] => H2O [cytosol] + 2 Cytochrome c3+ [cytosol] + 4 H+ [extracellular space]
   Genes: gnl_DSMZ_unitig_0_quiver_consensus_1330520_1332193 and gnl_DSMZ_unitig_0_quiver_consensus_1332265_1332663 and gnl_DSMZ_unitig_0_quiver_consensus_1340150_1339500

4. cytochrome-c oxidase (2 protons translocated), EC 1.9.3.1
   4 H+ [cytosol] + 0.5 O2 [cytosol] + 2 Cytochrome c2+ [cytosol] => H2O [cytosol] + 2 Cytochrome c3+ [cytosol] + 2 H+ [extracellular space]
   Genes: gnl_DSMZ_unitig_0_quiver_consensus_1330520_1332193 and gnl_DSMZ_unitig_0_quiver_consensus_1332265_1332663 and gnl_DSMZ_unitig_0_quiver_consensus_1340150_1339500

Genes: gnl_DSMZ_unitig_0_quiver_consensus_1329714_1330451, gnl_DSMZ_unitig_0_quiver_consensus_1330517_1332157, gnl_DSMZ_unitig_0_quiver_consensus_1340150_1339500, gnl_DSMZ_unitig_0_quiver_consensus_1330520_1332193, gnl_DSMZ_unitig_0_quiver_consensus_1332265_1332663

Subsystem: PWY1